# Cysteine and methionine metabolism - Aminobacter sp. NyZ550
KEGG pathway amio00270
Organism: Aminobacter sp. NyZ550 (Prokaryotes > Bacteria > Alphaproteobacteria > Aminobacter)
The steps and any description are KEGG's general ones. This genome's genes are matched to them by orthology.
Only part of this genome's gene assignments is listed here.
Class: Metabolism > Amino acid metabolism

Cysteine biosynthesis, serine => cysteine (module M00021, complete in this genome):
(1) L-Serine <=> O-Acetyl-L-serine. L-Serine + Acetyl-CoA <=> O-Acetyl-L-serine + CoA (R00586, EC 2.3.1.30). Catalysed by serine O-acetyltransferase: cysE (N7E70_015590).
(2) O-Acetyl-L-serine + Hydrogen sulfide => L-Cysteine. O-Acetyl-L-serine + Hydrogen sulfide <=> L-Cysteine + Acetate (R00897, EC 2.5.1.47). Catalysed by cysteine synthase: N7E70_005405.

Methionine degradation (module M00035, partly present):
(1) L-Methionine => S-Adenosyl-L-methionine. Orthophosphate + Diphosphate + S-Adenosyl-L-methionine <=> ATP + L-Methionine + H2O (R00177, EC 2.5.1.6). Catalysed by S-adenosylmethionine synthetase: metK (N7E70_000170).
(2) S-Adenosyl-L-methionine => S-Adenosyl-L-homocysteine. Reaction R04858.
(3) S-Adenosyl-L-homocysteine => L-Homocysteine. S-Adenosyl-L-homocysteine + H2O <=> Adenosine + L-Homocysteine (R00192, EC 3.13.2.1). Catalysed by adenosylhomocysteinase: ahcY (N7E70_003580).
(4) L-Serine + L-Homocysteine => L-Cystathionine. Reaction R01290.

Further reactions:
  L-Aspartate 4-semialdehyde <=> L-Homoserine. L-Homoserine + NAD+ <=> L-Aspartate 4-semialdehyde + NADH + H+ (R01773, EC 1.1.1.3). Catalysed by homoserine dehydrogenase: N7E70_016445.
  L-Aspartate 4-semialdehyde <=> L-Homoserine. L-Homoserine + NADP+ <=> L-Aspartate 4-semialdehyde + NADPH + H+ (R01775, EC 1.1.1.3). Catalysed by homoserine dehydrogenase: N7E70_016445.
  L-Homoserine <=> O-Succinyl-L-homoserine. Succinyl-CoA + L-Homoserine <=> CoA + O-Succinyl-L-homoserine (R01777, EC 2.3.1.46). Catalysed by homoserine O-succinyltransferase/O-acetyltransferase: metA (N7E70_008065).
  L-Cystathionine <=> L-Cysteine. L-Cystathionine + H2O <=> L-Cysteine + Ammonia + 2-Oxobutanoate (R01001, EC 4.4.1.1). Catalysed by cystathionine gamma-lyase: N7E70_002570.
  5'-Methylthioadenosine => 5'-S-Methyl-5'-thioinosine. 5'-Methylthioadenosine + H2O <=> 5'-S-Methyl-5'-thioinosine + Ammonia (R09660, EC 3.5.4.31). Catalysed by 5-methylthioadenosine/S-adenosylhomocysteine deaminase: N7E70_003020.
  S-Inosyl-L-homocysteine => S-Adenosyl-L-homocysteine. S-Adenosyl-L-homocysteine + H2O <=> S-Inosyl-L-homocysteine + Ammonia (R00193, EC 3.5.4.28). Catalysed by 5-methylthioadenosine/S-adenosylhomocysteine deaminase: N7E70_003020.
  L-Homoserine => O-Acetyl-L-homoserine. Acetyl-CoA + L-Homoserine <=> CoA + O-Acetyl-L-homoserine (R01776, EC 2.3.1.31). Catalysed by homoserine O-succinyltransferase/O-acetyltransferase: metA.
  L-Cysteine <=> Pyruvate. L-Cysteine + H2O <=> Hydrogen sulfide + Pyruvate + Ammonia (R00782, EC 4.4.1.1). Catalysed by cystathionine gamma-lyase: N7E70_002570.
  3-Sulfino-L-alanine => 3-Sulfinylpyruvate. 3-Sulfino-L-alanine + 2-Oxoglutarate <=> 3-Sulfinylpyruvate + L-Glutamate (R02619, EC 2.6.1.1). Catalysed by aspartate aminotransferase: N7E70_012070.
  L-Cysteine <=> Mercaptopyruvate. L-Cysteine + 2-Oxoglutarate <=> Mercaptopyruvate + Glutamate (R00896, EC 2.6.1.1). Catalysed by aspartate aminotransferase: N7E70_012070.
  L-Cysteate <=> 3-Sulfopyruvate. L-Cysteate + 2-Oxoglutarate <=> 3-Sulfopyruvate + L-Glutamate (R02433, EC 2.6.1.1). Catalysed by aspartate aminotransferase: N7E70_012070.
  L-Cystine => Thiocysteine. L-Cystine + H2O <=> Pyruvate + Ammonia + Thiocysteine (R02408, EC 4.4.1.1). Catalysed by cystathionine gamma-lyase: N7E70_002570.
  3-Phosphonooxypyruvate <=> 3-Phospho-D-glycerate. 3-Phospho-D-glycerate + NAD+ <=> 3-Phosphonooxypyruvate + NADH + H+ (R01513, EC 1.1.1.95). Catalysed by D-3-phosphoglycerate dehydrogenase / 2-oxoglutarate reductase: serA (N7E70_006250).
  O-Phospho-L-serine => L-Cysteine. O-Phospho-L-serine + Hydrogen sulfide <=> L-Cysteine + Orthophosphate (R07274, EC 2.5.1.47). Catalysed by cysteine synthase: N7E70_005405.
  (2R)-3-Sulfolactate <=> 3-Sulfopyruvate. (2R)-3-Sulfolactate + NAD+ <=> 3-Sulfopyruvate + NADH + H+ (R07136, EC 1.1.1.37). Catalysed by malate dehydrogenase: mdh (N7E70_004605).

Modules complete in this genome:
  Cysteine biosynthesis, serine => cysteine (M00021)
